8-amino-7-oxononanoate biosynthesis IV in an organism or community that the file does not name
Subsystem of protein (wtscott31/megasphaera-mjr8396c-gem), a genome-scale metabolic model of an organism or community that the file does not name. It holds 19 reactions and 5 genes.

- H+ + NADH + But-2-enoyl-[acyl-carrier protein] -> NAD + Butyryl-ACP in the cytosol. Butyryl-[acyl-carrier protein]:malonyl-CoA C-acyltransferase(decarboxylating, oxoacyl- and enoyl-reducing) (EC 2.3.1.85, 2.3.1.86), encoded by WP_003809451.1 or WP_033499457.1 or WP_038444020.1 or WP_038444429.1 or WP_038445168.1. KEGG R04429; MetaNetX MNXR108883.
- H+ + NADH + (2E)-Dodecenoyl-[acp] -> NAD + Dodecanoyl-ACP in the cytosol. Dodecanoyl-[acyl-carrier protein]:malonyl-CoA C-acyltransferase(decarboxylating, oxoacyl- and enoyl-reducing) (EC 2.3.1.85, 2.3.1.86), encoded by WP_003809451.1 or WP_033499457.1 or WP_038444020.1 or WP_038444429.1 or WP_038445168.1. KEGG R04724; MetaNetX MNXR109080.
- D-3-Hydroxyhexanoyl-[acp] <-> H2O + (2E)-Hexenoyl-[acp] in the cytosol. (3R)-3-Hydroxybutanoyl-[acyl-carrier-protein] hydro-lyase (EC 2.3.1.85, 2.3.1.86), encoded by WP_003809451.1 or WP_033499457.1 or WP_038444020.1 or WP_038444429.1 or WP_038445168.1. KEGG R04954; MetaNetX MNXR94887.
- H+ + NADH + (2E)-Hexenoyl-[acp] -> NAD + Hexanoyl-ACP in the cytosol. Hexanoyl-[acyl-carrier protein]:malonyl-CoA C-acyltransferase(decarboxylating, oxoacyl- and enoyl-reducing) (EC 2.3.1.85, 2.3.1.86), encoded by WP_003809451.1 or WP_033499457.1 or WP_038444020.1 or WP_038444429.1 or WP_038445168.1. KEGG R04955; MetaNetX MNXR109246.
- R-3-hydroxypalmitoyl-acyl-carrierprotein- <-> H2O + (2E)-Hexadecenoyl-[acp] in the cytosol. (3R)-3-Hydroxypalmitoyl-[acyl-carrier-protein] hydro-lyase (EC 2.3.1.85, 2.3.1.86), encoded by WP_003809451.1 or WP_033499457.1 or WP_038444020.1 or WP_038444429.1 or WP_038445168.1. KEGG R04544; MetaNetX MNXR94881.
- H+ + NADH + (2E)-Hexadecenoyl-[acp] -> NAD + hexadecanoyl-acp in the cytosol. Hexadecanoyl-[acyl-carrier protein]:malonyl-CoA C-acyltransferase(decarboxylating, oxoacyl- and enoyl-reducing) (EC 2.3.1.85, 2.3.1.86), encoded by WP_003809451.1 or WP_033499457.1 or WP_038444020.1 or WP_038444429.1 or WP_038445168.1. KEGG R04969; MetaNetX MNXR109258.
- (R)-3-Hydroxyoctanoyl-[acyl-carrier protein] -> H2O + (2E)-Octenoyl-[acp] in the cytosol. (3R)-3-Hydroxybutanoyl-[acyl-carrier-protein] hydro-lyase (EC 2.3.1.85, 2.3.1.86), encoded by WP_003809451.1 or WP_033499457.1 or WP_038444020.1 or WP_038444429.1 or WP_038445168.1. KEGG R04537; MetaNetX MNXR94888.
- H+ + NADH + (2E)-Octenoyl-[acp] -> NAD + Octanoyl-ACP in the cytosol. Octanoyl-[acyl-carrier protein]:malonyl-CoA C-acyltransferase(decarboxylating, oxoacyl- and enoyl-reducing) (EC 2.3.1.85, 2.3.1.86), encoded by WP_003809451.1 or WP_033499457.1 or WP_038444020.1 or WP_038444429.1 or WP_038445168.1. KEGG R04958; MetaNetX MNXR109249.
- HMA <-> H2O + (2E)-Tetradecenoyl-[acp] in the cytosol. (3R)-3-Hydroxypalmitoyl-[acyl-carrier-protein] hydro-lyase (EC 2.3.1.85, 2.3.1.86), encoded by WP_003809451.1 or WP_033499457.1 or WP_038444020.1 or WP_038444429.1 or WP_038445168.1. KEGG R04568; MetaNetX MNXR94879.
- H+ + NADH + (2E)-Tetradecenoyl-[acp] -> NAD + Myristoyl-ACP in the cytosol. Tetradecanoyl-[acyl-carrier protein]:malonyl-CoA C-acyltransferase(decarboxylating, oxoacyl- and enoyl-reducing) (EC 2.3.1.85, 2.3.1.86), encoded by WP_003809451.1 or WP_033499457.1 or WP_038444020.1 or WP_038444429.1 or WP_038445168.1. KEGG R04966; MetaNetX MNXR109255.
- NADP + R-3-hydroxypalmitoyl-acyl-carrierprotein- <-> H+ + NADPH + 3-oxohexadecanoyl-acp in the cytosol. (3R)-3-Hydroxypalmitoyl-[acyl-carrier-protein]:NADP+ oxidoreductase (EC 2.3.1.85, 2.3.1.86), encoded by WP_003809451.1 or WP_033499457.1 or WP_038444020.1 or WP_038444429.1 or WP_038445168.1. KEGG R04543; MetaNetX MNXR94946.
- NADP + D-3-Hydroxyhexanoyl-[acp] <-> H+ + NADPH + 3-Oxohexanoyl-[acp] in the cytosol. (3R)-3-Hydroxyhexanoyl-[acyl-carrier-protein]:NADP+ oxidoreductase (EC 2.3.1.85, 2.3.1.86), encoded by WP_003809451.1 or WP_033499457.1 or WP_038444020.1 or WP_038444429.1 or WP_038445168.1. KEGG R04953; MetaNetX MNXR94952.
- H+ + NADPH + 3-oxodecanoyl-acp -> NADP + (R)-3-Hydroxydecanoyl-[acyl-carrier protein] in the cytosol. (3R)-3-Hydroxydecanoyl-[acyl-carrier-protein]:NADP+ oxidoreductase (EC 2.3.1.85, 2.3.1.86), encoded by WP_003809451.1 or WP_033499457.1 or WP_038444020.1 or WP_038444429.1 or WP_038445168.1. KEGG R04534; MetaNetX MNXR94941.
- (R)-3-Hydroxydecanoyl-[acyl-carrier protein] <-> H2O + (2E)-Decenoyl-[acp] in the cytosol. (3R)-3-Hydroxybutanoyl-[acyl-carrier-protein] hydro-lyase (EC 2.3.1.85, 2.3.1.86), encoded by WP_003809451.1 or WP_033499457.1 or WP_038444020.1 or WP_038444429.1 or WP_038445168.1. KEGG R04535; MetaNetX MNXR94876.
- H+ + NADH + (2E)-Decenoyl-[acp] -> NAD + Decanoyl-ACP in the cytosol. Decanoyl-[acyl-carrier protein]:malonyl-CoA C-acyltransferase(decarboxylating, oxoacyl- and enoyl-reducing) (EC 2.3.1.85, 2.3.1.86), encoded by WP_003809451.1 or WP_033499457.1 or WP_038444020.1 or WP_038444429.1 or WP_038445168.1. KEGG R04961; MetaNetX MNXR109252.
- NADP + (R)-3-Hydroxybutanoyl-[acyl-carrier protein] <-> H+ + NADPH + Acetoacetyl-ACP in the cytosol. (3R)-3-Hydroxybutanoyl-[acyl-carrier protein]:NADP+ oxidoreductase (EC 2.3.1.85, 2.3.1.86), encoded by WP_003809451.1 or WP_033499457.1 or WP_038444020.1 or WP_038444429.1 or WP_038445168.1. KEGG R04533; MetaNetX MNXR94951.
- NADP + D-3-Hydroxydodecanoyl-[acp] <-> H+ + NADPH + 3-oxododecanoyl-acp in the cytosol. (3R)-3-Hydroxydodecanoyl-[acyl-carrier-protein]:NADP+ oxidoreductase (EC 2.3.1.85, 2.3.1.86), encoded by WP_003809451.1 or WP_033499457.1 or WP_038444020.1 or WP_038444429.1 or WP_038445168.1. KEGG R04964; MetaNetX MNXR94942.
- NADP + (R)-3-Hydroxyoctanoyl-[acyl-carrier protein] <-> H+ + NADPH + 3-oxooctanoyl-acp in the cytosol. (3R)-3-Hydroxyoctanoyl-[acyl-carrier-protein]:NADP+ oxidoreductase (EC 2.3.1.85, 2.3.1.86), encoded by WP_003809451.1 or WP_033499457.1 or WP_038444020.1 or WP_038444429.1 or WP_038445168.1. KEGG R04536; MetaNetX MNXR94953.
- NADP + HMA <-> H+ + NADPH + 3-oxotetradecanoyl-acp in the cytosol. (3R)-3-Hydroxytetradecanoyl-[acyl-carrier-protein]:NADP+ oxidoreductase (EC 2.3.1.85, 2.3.1.86), encoded by WP_003809451.1 or WP_033499457.1 or WP_038444020.1 or WP_038444429.1 or WP_038445168.1. KEGG R04566; MetaNetX MNXR94944.